# Cardiolipin Biosynthesis CL(18:3(6Z,9Z,12Z)/20:0/20:1(11Z)/22:1(13Z)) (SMP0082079, PW083095)

Organism: Arabidopsis thaliana
Category: Metabolic

## Summary
Cardiolipin (CL) is an important component of the inner mitochondrial membrane, and it is essential for the optimal function of numerous enzymes that are involved in mitochondrial energy metabolism (Wikipedia). Cardiolipin biosynthesis occurs mainly in the mitochondria. All membrane-localized enzymes are coloured dark green in the image. First, dihydroxyacetone phosphate (or glycerone phosphate) from glycolysis is used by the chloroplastic enzyme glycerol-3-phosphate dehydrogenase [NAD(+)] to synthesize sn-glycerol 3-phosphate. Second, the mitochondrial enzyme glycerol-3-phosphate acyltransferase esterifies an acyl-group to the sn-1 position of sn-glycerol 3-phosphate to form 1-acyl-sn-glycerol 3-phosphate (lysophosphatidic acid or LPA). Third, the enzyme 1-acyl-sn-glycerol-3-phosphate acyltransferase converts LPA into phosphatidic acid (PA or 1,2-diacyl-sn-glycerol 3-phosphate) by esterifying an acyl-group to the sn-2 position of the glycerol backbone. PA is then transferred to the inner mitochondrial membrane to continue cardiolipin synthesis. Fourth, magnesium-dependent phosphatidate cytidylyltransferase catalyzes the conversion of PA into CDP-diacylglycerol. Fifth, CDP-diacylglycerol--glycerol-3-phosphate 3-phosphatidyltransferase synthesizes phosphatidylglycerophosphate (PGP). Sixth, phosphatidylglycerophosphatase and protein-tyrosine phosphatase dephosphorylates PGP to form phosphatidylglycerol (PG). Last, cardiolipin synthase catalyzes the synthesis of cardiolipin by transferring a phosphatidyl group from a second CDP-diacylglycerol to PG. It requires a divalent metal cation cofactor.

## Steps
1. NADH + Dihydroxyacetone phosphate + Hydrogen Ion => NAD + Glycerol 3-phosphate; catalysed by Glycerol-3-phosphate dehydrogenase [NAD(+)], chloroplastic (DHAPRD)
2. gamma-Linolenoyl-CoA + Glycerol 3-phosphate => Coenzyme A + LPA(18:3(6Z,9Z,12Z)/0:0); catalysed by glycerol-3-phosphate acyltransferase 1 (GPAT1)
3. Eicosanoyl-CoA + LPA(18:3(6Z,9Z,12Z)/0:0) => Coenzyme A + PA(18:3(6Z,9Z,12Z)/20:0); catalysed by 1-acyl-sn-glycerol-3-phosphate acyltransferase 3 (LPAT3)
4. Transport: PA(18:3(6Z,9Z,12Z)/20:0) [Mitochondrial Outer Membrane] => PA(18:3(6Z,9Z,12Z)/20:0) [Mitochondrial Inner Membrane]
5. Cytidine triphosphate + PA(18:3(6Z,9Z,12Z)/20:0) => CDP-DG(18:3(6Z,9Z,12Z)/20:0) + Pyrophosphate; catalysed by Phosphatidate cytidylyltransferase 1 (CDS1); EC 2.7.7.41
6. CDP-DG(18:3(6Z,9Z,12Z)/20:0) + Glycerol 3-phosphate => Cytidine monophosphate + PGP(18:3(6Z,9Z,12Z)/20:0); catalysed by CDP-diacylglycerol--glycerol-3-phosphate 3-phosphatidyltransferase 1, chloroplastic (PGP1); EC 2.7.8.5
7. Water + PGP(18:3(6Z,9Z,12Z)/20:0) => Phosphate + PG(18:3(6Z,9Z,12Z)/20:0); catalysed by Putative dual specificity protein phosphatase DSP8 (AT2G35680)
8. CDP-DG(20:1(11Z)/22:1(13Z)) + PG(18:3(6Z,9Z,12Z)/20:0) => Cytidine monophosphate + CL(18:3(6Z,9Z,12Z)/20:0/20:1(11Z)/22:1(13Z)); catalysed by Cardiolipin synthase (CMP-forming), mitochondrial (CLS)

## Linked pathways
Glycolysis via Dihydroxyacetone phosphate

## Proteins
Cardiolipin synthase (CMP-forming), mitochondrial (CLS, Q93YW7); Phosphatidate cytidylyltransferase 1 (CDS1, O04928); 1-acyl-sn-glycerol-3-phosphate acyltransferase 3 (LPAT3, Q9SYC8); Putative dual specificity protein phosphatase DSP8 (AT2G35680, Q9ZQP1); glycerol-3-phosphate acyltransferase 1 (GPAT1, Q9SHJ5); CDP-diacylglycerol--glycerol-3-phosphate 3-phosphatidyltransferase 1, chloroplastic (PGP1, O80952); Glycerol-3-phosphate dehydrogenase [NAD(+)] 1, chloroplastic (DHAPRD, Q9SCX9)

## Metabolites
CDP-DG(18:3(6Z,9Z,12Z)/20:0); CDP-DG(20:1(11Z)/22:1(13Z)); CL(18:3(6Z,9Z,12Z)/20:0/20:1(11Z)/22:1(13Z)); Coenzyme A; Cytidine monophosphate; Cytidine triphosphate; Dihydroxyacetone phosphate; Eicosanoyl-CoA; Glycerol 3-phosphate; Hydrogen Ion; LPA(18:3(6Z,9Z,12Z)/0:0); NAD; NADH; PA(18:3(6Z,9Z,12Z)/20:0); PG(18:3(6Z,9Z,12Z)/20:0); PGP(18:3(6Z,9Z,12Z)/20:0); Phosphate; Pyrophosphate; Water; gamma-Linolenoyl-CoA